Amino sugar and nucleotide sugar metabolism in Saccharomyces cerevisiae S288C
Subsystem of Model Exported from COBRA Toolbox (hongzhonglu/yeast_GEM_multi_omics_analysis), a genome-scale metabolic model of Saccharomyces cerevisiae S288C. It holds 7 reactions and 10 genes.

reaction | equation | compartment | EC | gene rule | PMID
r_0465: glucosamine-6-phosphate deaminase | alpha-D-glucosamine 6-phosphate + H2O => ammonium + D-fructose 6-phosphate | cytoplasm | - | - | -
r_0760: N-acetylglucosamine-6-phosphate synthase | acetyl-CoA + alpha-D-glucosamine 6-phosphate => CoA + H+ + N-acetyl-D-glucosamine 6-phosphate | cytoplasm | - | GNA1 [YFL017C] | -
r_1069: UDP-N-acetylglucosamine diphosphorylase | H+ + N-acetyl-alpha-D-glucosamine 1-phosphate + UTP <=> diphosphate + UDP-N-acetyl-alpha-D-glucosamine | cytoplasm | - | QRI1 [YDL103C] | -
r_0272: chitin synthase | UDP-N-acetyl-alpha-D-glucosamine => chitin + H+ + UDP | cytoplasm | - | CHS3 [YBR023C] or CHS2 [YBR038W] or CHS1 [YNL192W] | -
r_4331: [1,4-(N-Acetyl-beta-D-glucosaminyl)]n glycanohydrolase | chitin + H2O <=> N-Acetyl-D-glucosamine | cytoplasm | - | CTS2 [YDR371W] or CTS1 [YLR286C] | -
r_4196: NADH:ferricytochrome-b5 oxidoreductase | NADH + 2 Ferricytochrome b5 <=> H+ + NAD + 2 Ferrocytochrome b5 | cytoplasm | - | CBR1 [YIL043C] or PGA3 [YML125C] | -
r_4197: NADH-cytochrome b5 reductase 1 (EC 1.6.2.2) (Microsomal cytochrome b reductase) (P35) | NADH + 2 Ferricytochrome b5 <=> H+ + NAD + 2 Ferrocytochrome b5 | cytoplasm | - | CBR1 [YIL043C] or MCR1 [YKL150W] or PGA3 [YML125C] | -

Genes: CHS3, CHS2, CHS1, GNA1, QRI1, CBR1, PGA3, MCR1, CTS2, CTS1